One subsystem of AAA024D14 (joshamilton/Hamilton_acI_2017), a genome-scale metabolic model of an organism or community that the file does not name: 4 reactions and 4 genes.
The model file names no subsystems; reactions are grouped by the subsystem or pathway that their identifiers have in BiGG, VMH, KEGG or MetaCyc, so a group may be only a fragment of its pathway.

1. LL-2,6-Diaminoheptanedioate 2-epimerase, EC 5.1.1.7
   LL-2,6-Diaminopimelate <-> meso-2,6-Diaminopimelate  (cytosol)
   Genes: AAA024D14_CDS_816

2. UDP-N-acetylmuramoyl-L-alanyl-D-glutamate:meso-2,6-, EC 6.3.2.13
   meso-2,6-Diaminopimelate + UDP-N-acetylmuramoyl-L-alanyl-D-glutamate -> UDP-N-acetylmuramoyl-L-alanyl-D-gamma-glutamyl-meso-2-6-diaminopimelate  (cytosol)
   Genes: AAA024D14_CDS_976

3. meso-2,6-Diaminoheptanedioate carboxy-lyase, EC 4.1.1.20
   meso-2,6-Diaminopimelate -> L-Lysine  (cytosol)
   Genes: AAA024D14_CDS_877

4. Succinyl-CoA:2,3,4,5-tetrahydropyridine-2,6-dicarboxylate, EC 2.3.1.117
   N-Succinyl-L-2-amino-6-oxopimelate -> Succinyl-CoA + tetrahydrodipicolinate  (cytosol)
   Genes: AAA024D14_CDS_1585

Genes: AAA024D14_CDS_816, AAA024D14_CDS_976, AAA024D14_CDS_877, AAA024D14_CDS_1585

Subsystem: Lysine biosynthesis